Entner-Doudoroff pathway III (semi-phosphorylative) in an organism or community that the file does not name
Subsystem of filtered-Reactions.tbl (DriesClose/Validation-PaRMMoSaHN), a genome-scale metabolic model of an organism or community that the file does not name. It holds 12 reactions and 4 genes.

1. 2-phospho-D-glycerate hydro-lyase (phosphoenolpyruvate-forming) (rxn00459_c0), EC 4.2.1.11
   2-Phospho-D-glycerate ⇌ H2O + Phosphoenolpyruvate  (cytosol)
   Genes: MAHDIM_02005 or MAHDIM_03710

2. ATP:pyruvate 2-O-phosphotransferase (rxn00148_c0), EC 2.7.1.40
   H+ + ADP + Phosphoenolpyruvate → Pyruvate + ATP  (cytosol)
   Genes: MAHDIM_07585

3. GTP:pyruvate 2-O-phosphotransferase (rxn00304_c0), EC 2.7.1.40
   H+ + Phosphoenolpyruvate + GDP → Pyruvate + GTP  (cytosol)
   Genes: MAHDIM_07585

4. CTP:pyruvate 2-O-phosphotransferase (rxn00411_c0), EC 2.7.1.40
   H+ + Phosphoenolpyruvate + CDP → Pyruvate + CTP  (cytosol)
   Genes: MAHDIM_07585

5. UTP:pyruvate 2-O-phosphotransferase (rxn00460_c0), EC 2.7.1.40
   H+ + UDP + Phosphoenolpyruvate → Pyruvate + UTP  (cytosol)
   Genes: MAHDIM_07585

6. ITP:pyruvate 2-O-phosphotransferase (rxn00517_c0), EC 2.7.1.40
   H+ + Phosphoenolpyruvate + IDP → Pyruvate + ITP  (cytosol)
   Genes: MAHDIM_07585

7. dATP:pyruvate 2-O-phosphotransferase (rxn00840_c0), EC 2.7.1.40
   H+ + Phosphoenolpyruvate + dADP → Pyruvate + dATP  (cytosol)
   Genes: MAHDIM_07585

8. dGTP:pyruvate 2-O-phosphotransferase (rxn01354_c0), EC 2.7.1.40
   H+ + Phosphoenolpyruvate + dGDP → Pyruvate + dGTP  (cytosol)
   Genes: MAHDIM_07585

9. NTP:pyruvate O2-phosphotransferase (rxn01667_c0), EC 2.7.1.40
   H+ + Phosphoenolpyruvate + NDP → Pyruvate + NTP  (cytosol)
   Genes: MAHDIM_07585

10. ATP:2-dehydro-3-deoxy-D-gluconate 6-phosphotransferase (rxn01123_c0), EC 2.7.1.178, 2.7.1.45
   ATP + 2-keto-3-deoxygluconate → H+ + ADP + 2-Keto-3-deoxy-6-phosphogluconate  (cytosol)
   Genes: MAHDIM_09185

11. 3-Phospho-D-erythronate hydro-lyase (rxn02936_c0), EC 4.2.1.11
   3-Phospho-D-erythronate ⇌ H2O + Phosphoenol-4-deoxy-3-tetrulosonate  (cytosol)
   Genes: MAHDIM_02005 or MAHDIM_03710

12. ATP:2-dehydro-3-deoxy-D-gluconate 6-phosphotransferase (rxn15220_c0), EC 2.7.1.178, 2.7.1.45
   ATP + 2-keto-3-deoxygluconate → H+ + ADP + 2-Dehydro-3-deoxy-D-galactonate 6-phosphate  (cytosol)
   Genes: MAHDIM_09185